One subsystem of AGORA2 Enterococcus faecium E1050, a genome-scale metabolic model of Enterococcus faecium E1050, version 2.01: 162 reactions and 117 genes.

reaction | equation | compartment | EC | gene rule | PMID
Demand for ATP, Cytosolic | ATP + H2O -> ADP + H+ + phosphate | cytosol | - | - | -
DNA replication | -> DNA replication | cytosol | - | OGQ_RS13005 and OGQ_RS03595 and (OGQ_RS16760 or OGQ_RS08495) and OGQ_RS13030 and OGQ_RS08500 and OGQ_RS10930 and OGQ_RS03580 and OGQ_RS10975 and OGQ_RS11105 and (OGQ_RS03610 or OGQ_RS16105) and (OGQ_RS08745 or OGQ_RS12800) and OGQ_RS11175 and OGQ_RS10460 and (OGQ_RS08190 or OGQ_RS15945 or OGQ_RS11845) and OGQ_RS03585 and unknown gene and OGQ_RS04100 and unknown gene and OGQ_RS11170 and OGQ_RS03600 and OGQ_RS10925 and OGQ_RS15280 and OGQ_RS11210 | -
Protein biosynthesis | -> Protein biosynthesis | cytosol | - | OGQ_RS03830 and OGQ_RS03935 and OGQ_RS07230 and OGQ_RS04355 and OGQ_RS07675 and OGQ_RS07700 and OGQ_RS03860 and OGQ_RS03965 and OGQ_RS03945 and OGQ_RS03925 and (OGQ_RS04465 or OGQ_RS03915) and OGQ_RS03505 and OGQ_RS04040 and OGQ_RS03575 and OGQ_RS03985 and OGQ_RS03890 and OGQ_RS15110 and OGQ_RS05255 and OGQ_RS03855 and OGQ_RS03865 and OGQ_RS04680 and OGQ_RS03975 and OGQ_RS14920 and OGQ_RS14290 and OGQ_RS07275 and OGQ_RS03625 and OGQ_RS03870 and OGQ_RS13210 and unknown gene and OGQ_RS16565 and OGQ_RS03910 and OGQ_RS12875 and OGQ_RS10455 and OGQ_RS03845 and OGQ_RS08150 and OGQ_RS14505 and OGQ_RS03875 and OGQ_RS03850 and OGQ_RS07280 and OGQ_RS03940 and OGQ_RS12410 and OGQ_RS14285 and OGQ_RS15290 and OGQ_RS03615 and OGQ_RS03885 and OGQ_RS03930 and OGQ_RS14915 and OGQ_RS08510 and OGQ_RS03900 and (OGQ_RS08005 or OGQ_RS14330) and OGQ_RS10235 and OGQ_RS07475 and OGQ_RS08505 and OGQ_RS13665 and OGQ_RS14280 and OGQ_RS03905 and OGQ_RS10240 and OGQ_RS03970 and OGQ_RS03825 and OGQ_RS03605 and OGQ_RS03920 and OGQ_RS15395 and OGQ_RS11820 and OGQ_RS08130 and OGQ_RS13095 and OGQ_RS15420 and OGQ_RS03880 and OGQ_RS03895 and OGQ_RS14500 and OGQ_RS10230 and OGQ_RS12865 and OGQ_RS04220 and OGQ_RS09975 and OGQ_RS04675 and OGQ_RS11880 and OGQ_RS08515 and OGQ_RS15120 | -
RNA transcription | -> RNA transcription | cytosol | - | unknown gene and OGQ_RS08200 and OGQ_RS14120 and OGQ_RS07695 and OGQ_RS03570 and unknown gene and (OGQ_RS14830 or OGQ_RS15860 or OGQ_RS07800) and OGQ_RS14125 and OGQ_RS03980 and OGQ_RS11075 and OGQ_RS11205 and OGQ_RS14835 and OGQ_RS04095 | -
Boundary reactions, cytosol, leaves the system: 2-(Hydroxymethyl)phenol; 4-Hydroxy-benzyl alcohol; 5-deoxyribose; Hydroquinone; Sodium; teichuronic acid (GlcA + GalNac, 45 repeating unit).
Boundary reactions, cytosol, both ways: 4,5-dihydroxy-2,3-pentanedione; Produced biomass; Peptidoglycan polymer (n-1 subunits).
Boundary reactions, extracellular space, both ways: 1,2-Diacyl-sn-glycerol (dioctadecanoyl, n-C18:0); 1,5-Diaminopentane; 2-Oxobutanoate; L-dopa; 4-Aminobutanoate; 4-Amino-5-hydroxymethyl-2-methylpyrimidine; 7-Aminoclonazepam; chenodeoxycholate; Acetate; Acetaldehyde; N-acetyl-D-glucosamine; (R)-Acetoin; Adenosine; D-alanine; L-alanine; L-alanyl-L-aspartate; L-alanyl-L-glutamine; L-alanyl-L-glutamate; L-alanylglycine; L-alanyl-L-histidine; L-alanyl-L-leucine; L-alanyl-L-threonine; 7-Amino Nitrozepam; L-arabinose; Arabinotriose; Arbutin; L-arginine; Arsenobetaine; Biotin; calcium(2+); Cadmium; cellobiose; L-cysteinylglycine; Chloramphenicol; Choline; Cholate; Choline sulfate; Chloride; Carbon dioxide; Co2+; L-Carnitine; crotonobetaine; Cu2+; Clonazepam; Gemcitabine; 2,2-Difluorodeoxyuridine; glycochenodeoxycholate; 1,4-Dihydroxy-2-naphthoate; Dopamine; 2-deoxy-D-ribose; Ethanol; Fe2+; Fe3+; Ferrichrome; Folate; Formate; D-Fructose; D-Galactose; galactitol; D-Glucosamine; gamma-butyrobetaine; glycocholate; D-glucose; L-glutamine; L-glutamate; Glycine; Glycyl-L-asparagine; Glycyl-L-aspartate; glycine betaine; Glycerol; Gly-Cys; Glycyl-L-glutamine; Glycyl-L-glutamate; Glycylleucine; Glycyl-L-methionine; Glycylphenylalanine; Glycylproline; Glycyl-L-tyrosine; proton; Water; Hg2+; L-histidine; Hypoxanthine; L-isoleucine; potassium; Kestose (2 fru, 1 glc inulin-type fructo-oligosaccharide); Kestopentaose (4 fru, 1 glc inulin-type fructo-oligosaccharide); Kestotetraose (3 fru, 1 glc inulin-type fructo-oligosaccharide); D-lactate; L-lactate; Lactulose; Lactose; L-leucine; L-lysine; Maltose; Maltohexaose; maltotriose; D-Mannose; mannotriose (beta-1,4); D-Methionine; L-methionine; L-methionyl-L-alanine; L-methionine-R-sulfoxide; L-Methionine Sulfoxide; magnesium; Mn2+; D-Mannitol; Menaquinone 7; Menaquinone 8; Sodium; Nicotinate; Nitrosochloramphenicol; Ammonium; Nitrite; Nitrazepam, Benzalin, Neozepam; O2; Ornithine; Lead; Protoheme; hydrogenphosphate; (R)-Pantothenate; L-proline; Putrescine; Ubiquinone-8; D-ribose; Riboflavin; Salicin; D-glucitol; D-serine; L-serine; Siroheme; sulfate; Spermidine; Succinate; Sucrose; Taurine; taurocholate; taurochenodeoxycholate; Thiamin; L-threonine; Trehalose; L-tryptophan; Tyramine; L-tyrosine; uracil; L-valine; Xanthine; aldehydo-D-xylose; Zinc.

Genes: OGQ_RS13005, OGQ_RS03595, OGQ_RS16760, OGQ_RS08495, OGQ_RS13030, OGQ_RS08500, OGQ_RS10930, OGQ_RS03580, OGQ_RS10975, OGQ_RS11105, OGQ_RS03610, OGQ_RS16105, OGQ_RS08745, OGQ_RS12800, OGQ_RS11175, OGQ_RS10460, OGQ_RS08190, OGQ_RS15945, OGQ_RS11845, OGQ_RS03585, OGQ_RS04100, OGQ_RS11170, OGQ_RS03600, OGQ_RS10925, OGQ_RS15280, OGQ_RS11210, OGQ_RS03830, OGQ_RS03935, OGQ_RS07230, OGQ_RS04355, OGQ_RS07675, OGQ_RS07700, OGQ_RS03860, OGQ_RS03965, OGQ_RS03945, OGQ_RS03925, OGQ_RS04465, OGQ_RS03915, OGQ_RS03505, OGQ_RS04040, OGQ_RS03575, OGQ_RS03985, OGQ_RS03890, OGQ_RS15110, OGQ_RS05255, OGQ_RS03855, OGQ_RS03865, OGQ_RS04680, OGQ_RS03975, OGQ_RS14920, OGQ_RS14290, OGQ_RS07275, OGQ_RS03625, OGQ_RS03870, OGQ_RS13210, OGQ_RS16565, OGQ_RS03910, OGQ_RS12875, OGQ_RS10455, OGQ_RS03845, OGQ_RS08150, OGQ_RS14505, OGQ_RS03875, OGQ_RS03850, OGQ_RS07280, OGQ_RS03940, OGQ_RS12410, OGQ_RS14285, OGQ_RS15290, OGQ_RS03615, OGQ_RS03885, OGQ_RS03930, OGQ_RS14915, OGQ_RS08510, OGQ_RS03900, OGQ_RS08005, OGQ_RS14330, OGQ_RS10235, OGQ_RS07475, OGQ_RS08505, OGQ_RS13665, OGQ_RS14280, OGQ_RS03905, OGQ_RS10240, OGQ_RS03970, OGQ_RS03825, OGQ_RS03605, OGQ_RS03920, OGQ_RS15395, OGQ_RS11820, OGQ_RS08130, OGQ_RS13095, OGQ_RS15420, OGQ_RS03880, OGQ_RS03895, OGQ_RS14500, OGQ_RS10230, OGQ_RS12865, OGQ_RS04220, OGQ_RS09975, OGQ_RS04675, OGQ_RS11880, OGQ_RS08515, OGQ_RS15120, OGQ_RS08200, OGQ_RS14120, OGQ_RS07695, OGQ_RS03570, OGQ_RS14830, OGQ_RS15860, OGQ_RS07800, OGQ_RS14125, OGQ_RS03980, OGQ_RS11075, OGQ_RS11205, OGQ_RS14835, OGQ_RS04095

Subsystem: Exchange/demand reaction